One subsystem of KBase model GCF_001050435.1, a genome-scale metabolic model of Levilactobacillus koreensis: 9 reactions and 14 genes.
The model file names no subsystems; reactions are grouped by the subsystem or pathway that their identifiers have in BiGG, VMH, KEGG or MetaCyc, so a group may be only a fragment of its pathway.

- 2 H+ [cytosol] + H2 [cytosol] + Ubiquinone-8 [cytosol] => 2 H+ [extracellular space] + Ubiquinol-8 [cytosol]. hydrogenase (ubiquinone-8: 2 protons) (EC 1.18.99.1), encoded by ABN16_RS10330.
- NADH + H+ + 2-Demethylmenaquinone 8 => NAD + 2-Demethylmenaquinol 8 in the cytosol. quinone reductase (EC 1.6.5.2, 1.6.5.3), encoded by ABN16_RS07655 and ABN16_RS05330.
- NADH [cytosol] + NADP [cytosol] + 2 H+ [extracellular space] <=> NAD [cytosol] + NADPH [cytosol] + 2 H+ [cytosol]. NAD(P) transhydrogenase (EC 1.6.1.1), encoded by ABN16_RS03045 and ABN16_RS03040 and ABN16_RS03035.
- L-Lactate + Ubiquinone-8 => Pyruvate + Ubiquinol-8 in the cytosol. lactate oxidation (EC 1.1.2.3), encoded by ABN16_RS11530 and ABN16_RS02200 and ABN16_RS01210.
- 2 H+ [cytosol] + Nitrate [cytosol] + Ubiquinol-8 [cytosol] => H2O [cytosol] + 2 H+ [extracellular space] + Nitrite [cytosol] + Ubiquinone-8 [cytosol]. Nitrate reductase (Ubiquinol-8) (EC 1.7.99.4), encoded by ABN16_RS04670 and ABN16_RS04665 and ABN16_RS04680 and ABN16_RS04675.
- 2 H+ [cytosol] + Nitrate [cytosol] + Menaquinol 8 [cytosol] <=> H2O [cytosol] + 2 H+ [extracellular space] + Nitrite [cytosol] + Menaquinone 8 [cytosol]. Nitrate reductase (Menaquinol-8), encoded by ABN16_RS04670 and ABN16_RS04665 and ABN16_RS04680 and ABN16_RS04675.
- NADH + H+ + Menaquinone 8 => NAD + Menaquinol 8 in the cytosol. NADH dehydrogenase (menaquinone-8 & 0 protons) (EC 1.6.5.3), encoded by ABN16_RS07655 and ABN16_RS05330.
- 0.5 O2 [cytosol] + 2 H+ [cytosol] + Menaquinol 8 [cytosol] => H2O [cytosol] + 2 H+ [extracellular space] + Menaquinone 8 [cytosol]. cytochrome oxidase bd (menaquinol-8: 2 protons), encoded by ABN16_RS10330 or ABN16_RS10335.
- L-Lactate + Menaquinone 8 => Pyruvate + Menaquinol 8 in the cytosol. L-Lactate dehydrogenase (menaquinone) (EC 1.1.2.3), encoded by ABN16_RS11530 and ABN16_RS02200 and ABN16_RS01210.

Subsystem: Oxidative Phosphorylation